# Tyrosine metabolism - Halomicrobium sp. ZPS1
KEGG pathway hazp00350
Organism: Halomicrobium sp. ZPS1 (Prokaryotes > Archaea > Methanobacteriota > Halomicrobium)
The steps and any description are KEGG's general ones. This genome's genes are matched to them by orthology.
Only part of this genome's gene assignments is listed here.
Class: Metabolism > Amino acid metabolism

Reactions:
L-Tyrosine <=> 3-(4-Hydroxyphenyl)pyruvate. L-Tyrosine + 2-Oxoglutarate <=> 3-(4-Hydroxyphenyl)pyruvate + L-Glutamate (R00734, EC 2.6.1.1). Catalysed by aspartate aminotransferase: GBQ70_01390.
L-Tyrosine => Tyramine. L-Tyrosine <=> Tyramine + CO2 (R00736, EC 4.1.1.25). Catalysed by tyrosine decarboxylase / aspartate 1-decarboxylase: mfnA (GBQ70_02250).
